beta-Alanine metabolism in an organism or community that the file does not name
Subsystem of Model Exported from COBRA Toolbox (turnbaughlab/2022_Elenta_metabolicReconstructions), a genome-scale metabolic model of an organism or community that the file does not name. It holds 5 reactions and 8 genes.

- 4-Aminobutanal + H2O + NAD+ → 4-Aminobutanoate + 2 H+ + NADH in the cytoplasm. Aminobutyraldehyde Dehydrogenase (EC 1.2.1.-, 1.2.1.19, 1.2.1.3), encoded by Eggerthella_lenta_ATCC25559.CDS.1935 or Eggerthella_lenta_ATCC25559.CDS.1935_CDS or Eggerthella_lenta_ATCC25559.CDS.1077 or Eggerthella_lenta_ATCC25559.CDS.1077_CDS.
- 4-Aminobutanal + H2O + NADP+ ⇌ 4-Aminobutanoate + 2 H+ + NADPH in the cytoplasm. 4-Aminobutyraldehyde:nad[c]+ oxidoreductase, encoded by Eggerthella_lenta_ATCC25559.CDS.1935 or Eggerthella_lenta_ATCC25559.CDS.1935_CDS.
- L-aspartate + H+ → beta-alanine + CO2 in the cytoplasm. Aspartate 1-Decarboxylase (EC 4.1.1.11, 4.1.1.15), encoded by Eggerthella_lenta_ATCC25559.CDS.3322 or Eggerthella_lenta_ATCC25559.CDS.3322_CDS.
- beta-Alanyl-CoA ⇌ H+ + Ammonium + acryloyl-CoA(4-) in the cytoplasm. beta-Alanyl-CoA cmmonia-lyase, encoded by Eggerthella_lenta_ATCC25559.CDS.1768_CDS or Eggerthella_lenta_ATCC25559.CDS.1768.
- beta-Aminopropion aldehyde + H2O + NAD+ → beta-alanine + 2 H+ + NADH in the cytoplasm. Beta-Aminopropion Aldehyde:NAD+ Oxidoreductase, encoded by Eggerthella_lenta_ATCC25559.CDS.1935_CDS or Eggerthella_lenta_ATCC25559.CDS.1935.